One subsystem of 24_shewanella_putrefaciens_gca_900636855 (hariszaf/metabolic_toy_model), a genome-scale metabolic model of an organism or community that the file does not name: 28 reactions and 43 genes.
The model file names no subsystems; reactions are grouped by the subsystem or pathway that their identifiers have in BiGG, VMH, KEGG or MetaCyc, so a group may be only a fragment of its pathway.

- H2O + H+ + Creatinine <-> NH3 + N-Methylhydantoin in the cytosol. Creatinine iminohydrolase (EC 3.5.4.1, 3.5.4.21), encoded by ENSB:fY9MWP1fGH0uHH0.
- Ornithine + H+ -> CO2 + Putrescine in the cytosol. L-ornithine carboxy-lyase (putrescine-forming) (EC 4.1.1.17), encoded by ENSB:oLySkmkZgVhFgQy or ENSB:wlnAjQ8rAuMx4x1.
- ATP + L-Glutamate + Putrescine -> ADP + Phosphate + H+ + gamma-L-Glutamylputrescine in the cytosol. glutamate putrescine ligase (EC 6.3.1.11), encoded by ENSB:n2PKI2IKA3ZRB8J.
- H2O + NADP + gamma-glutamyl-gamma-butyraldehyde -> NADPH + 2 H+ + gamma-Glutamyl-GABA in the cytosol. gamma-glutamyl-gamma aminobutyric acid dehydrogenase (EC 1.2.1.-), encoded by ENSB:-yoLGumW-qwu3er.
- H2O + gamma-Glutamyl-GABA <-> L-Glutamate + GABA in the cytosol. 4-(Glutamylamino)butanoate amidohydrolase (EC 3.5.1.94), encoded by ENSB:-PS0stabCrbmtqD.
- 2-Oxoglutarate + N2-Succinyl-L-ornithine <-> L-Glutamate + N-Succinyl-L-glutamate 5-semialdehyde in the cytosol. N2-succinyl-L-ornithine:2-oxoglutarate 5-aminotransferase (EC 2.6.1.13, 2.6.1.81), encoded by ENSB:NTXBPzNxXwSZJR7.
- ATP + L-Glutamate -> ADP + L-Glutamyl 5-phosphate in the cytosol. ATP:L-glutamate 5-phosphotransferase (EC 2.7.2.11), encoded by ENSB:xB7aQfICVmnMbsO or ENSB:kruwEk4gHeLxat1.
- NADPH + H+ + L-Glutamyl 5-phosphate -> NADP + Phosphate + L-Glutamate5-semialdehyde in the cytosol. L-glutamate-5-semialdehyde:NADP+ 5-oxidoreductase (phosphorylating) (EC 1.2.1.41), encoded by ENSB:Hy9y-x1s2GEg2d1 or ENSB:5mKwakiY-y0RckJ.
- H2O + NAD + L-Glutamate5-semialdehyde -> NADH + L-Glutamate + 2 H+ in the cytosol. L-Glutamate 5-semialdehyde:NAD+ oxidoreductase (EC 1.2.1.88, 1.5.1.12), encoded by ENSB:TV_qWluYCb1JmLm.
- Acetyl-CoA + L-Glutamate -> CoA + H+ + N-Acetyl-L-glutamate in the cytosol. Acetyl-CoA:L-glutamate N-acetyltransferase (EC 2.3.1.1), encoded by ENSB:SG4HytnmnUOTe8H or ENSB:f31hDWlut5CApXM or ENSB:O7ghlyO1iBMEXeQ or ENSB:zcX_mKH2RTvX9a_ or ENSB:-izpJdcGuKlKGE7 or ENSB:Ped0GXF2mCkeXjS or ENSB:AznrgCAEzdxMjTV or ENSB:gdLMTuukDkv92B5 or ENSB:_KCJ8BaBJZxN4AP or ENSB:J5Dy82GanOM5UvK or ENSB:V6O9V3SYRSVxYag or ENSB:qOyGdbA7mlRIxHp or ENSB:MHLerWndkksgDW7 or ENSB:h9EOf651cJy2IjX or ENSB:9IABQZWcNEsviEx or ENSB:_Yaf36i1d-W-ytc or ENSB:w5V22PhOS3-Rtl-.
- ATP + N-Acetyl-L-glutamate <-> ADP + n-acetylglutamyl-phosphate in the cytosol. ATP:N-acetyl-L-glutamate 5-phosphotransferase (EC 2.7.2.8), encoded by ENSB:WeubEtk6Oso_24L.
- NADPH + H+ + n-acetylglutamyl-phosphate -> NADP + Phosphate + 2-Acetamido-5-oxopentanoate in the cytosol. N-acetyl-L-glutamate-5-semialdehyde:NADP+ 5-oxidoreductase (phosphrylating) (EC 1.2.1.38), encoded by ENSB:EC6YbZwVJRIM2y6.
- H2O + N-Succinyl-L-glutamate <-> L-Glutamate + Succinate in the cytosol. N-succinyl-L-glutamate amidohydrolase (EC 3.5.1.96), encoded by ENSB:mdAk-J5sboGsBPg.
- L-Glutamate5-semialdehyde -> H2O + H+ + 1-Pyrroline-5-carboxylate in the cytosol. L-glutamate 5-semialdehyde dehydratase (spontaneous), no gene assigned.
- FAD + L-Proline <-> FADH2 + 1-Pyrroline-5-carboxylate in the cytosol. Proline dehydrogenase (EC 1.5.99.8), encoded by ENSB:TV_qWluYCb1JmLm.
- NADP + L-Proline <-> NADPH + 2 H+ + 1-Pyrroline-5-carboxylate in the cytosol. L-Proline:NADP+ 5-oxidoreductase (EC 1.5.1.2), encoded by ENSB:Heq9WtrdZNkdCiu.
- NAD + L-Proline <-> NADH + 2 H+ + 1-Pyrroline-5-carboxylate in the cytosol. L-Proline:NAD+ 5-oxidoreductase (EC 1.5.1.2), encoded by ENSB:Heq9WtrdZNkdCiu.
- H2O + NAD + N-Succinyl-L-glutamate 5-semialdehyde -> NADH + 2 H+ + N-Succinyl-L-glutamate in the cytosol. N-succinyl-L-glutamate 5-semialdehyde:NAD+ oxidoreductase (EC 1.2.1.-, 1.2.1.71), encoded by ENSB:Cqc8B9h_Xw1bwAu.
- L-Arginine + H+ -> CO2 + Agmatine in the cytosol. L-arginine carboxy-lyase (agmatine-forming) (EC 4.1.1.19), encoded by ENSB:W1oeokK8G85ZPBw.
- H2O + Agmatine -> NH3 + N-Carbamoylputrescine in the cytosol. Agmatine iminohydrolase (EC 3.5.3.12), encoded by ENSB:ho_V1sXQGhwaHPY.
- L-Arginine + Succinyl-CoA -> CoA + H+ + N2-Succinyl-L-arginine in the cytosol. succinyl-CoA:L-arginine N2-succinyltransferase (EC 2.3.1.109), encoded by ENSB:LgWmRk4LSw7G80T.
- 2 H2O + 2 H+ + N2-Succinyl-L-arginine -> CO2 + 2 NH3 + N2-Succinyl-L-ornithine in the cytosol. N2-succinyl-L-arginine iminohydrolase (decarboxylating) (EC 2.6.1.69, 3.5.3.23), encoded by ENSB:7y_iAv0qJoBIjNK.
- H2O + NADP + 4-Aminobutanal -> NADPH + 2 H+ + GABA in the cytosol. 4-Aminobutyraldehyde:NAD+ oxidoreductase (EC 1.2.1.3), encoded by ENSB:ICDQJZCGa5r_llI or ENSB:XIfP8BkF_zxiplP.
- O2 + 2-Oxoglutarate + L-Proline -> CO2 + Succinate + trans-4-Hydroxy-L-proline in the cytosol. L-Proline,2-oxoglutarate:oxygen oxidoreductase (4-hydroxylating) (EC 1.14.11.2, 1.14.11.57), encoded by ENSB:KPbxLeCSIgLlQbX.
- H2O + NAD + 4-Aminobutanal -> NADH + 2 H+ + GABA in the cytosol. 4-aminobutanal:NAD+ 1-oxidoreductase (EC 1.2.1.-, 1.2.1.19, 1.2.1.3), encoded by ENSB:ICDQJZCGa5r_llI or ENSB:XIfP8BkF_zxiplP.
- H2O + NAD + gamma-glutamyl-gamma-butyraldehyde -> NADH + 2 H+ + gamma-Glutamyl-GABA in the cytosol. rxn05126 (EC 1.2.1.-), encoded by ENSB:-yoLGumW-qwu3er.
- H2O + 3 H+ + Allophanate -> 2 CO2 + 2 NH3 in the cytosol. Urea-1-carboxylate amidohydrolase (EC 3.5.1.54), encoded by ENSB:GPf9EZzu-W0dIbF.
- Ornithine + Carbamoylphosphate -> Phosphate + H+ + Citrulline in the cytosol. Carbamoyl-phosphate:L-ornithine carbamoyltransferase (EC 2.1.3.3), encoded by ENSB:ghB8YixkDlSaOWM.

Subsystem: Arginine and proline metabolism